De Novo Triacylglycerol Biosynthesis TG(21:0/i-14:0/i-24:0) (SMP0102402, PW103442)

Organism: Mus musculus
Category: Metabolic

Description
A triglyceride (TG, triacylglycerol, TAG, or triacylglyceride) is an ester derived from glycerol and three fatty acids. Triglycerides are the main constituents of body fat in humans and other animals, as well as vegetable fat. They are also present in the blood to enable the bidirectional transference of adipose fat and blood glucose from the liver, and are a major component of human skin oils (Wikipedia). De novo biosynthesis of triglycerides is also known as the phosphatidic acid pathway, and it is mainly associated with the liver and adipose tissue. All membrane-localized enzymes are coloured dark green in the image. First, dihydroxyacetone phosphate (or glycerone phosphate) from glycolysis is used by the cytosolic enzyme glycerol-3-phosphate dehydrogenase [NAD(+)] to synthesize sn-glycerol 3-phosphate. Second, the mitochondrial outer membrane enzyme glycerol-3-phosphate acyltransferase esterifies an acyl-group to the sn-1 position of sn-glycerol 3-phosphate to form 1-acyl-sn-glycerol 3-phosphate (lysophosphatidic acid or LPA). The next three steps are localized to the endoplasmic reticulum membrane. The enzyme 1-acyl-sn-glycerol-3-phosphate acyltransferase converts LPA into phosphatidic acid (1,2-diacyl-sn-glycerol 3-phosphate) by esterifying an acyl-group to the sn-2 position of the glycerol backbone. Next, magnesium-dependent phosphatidate phosphatase catalyzes the conversion of phosphatidic acid into diacylglycerol. Last, the enzyme diacylglycerol O-acyltransferase synthesizes triacylglycerol from diacylglycerol and a fatty acyl-CoA.

Steps
1. NADH + Dihydroxyacetone phosphate + Hydrogen Ion => NAD + Glycerol 3-phosphate; enzyme: Glycerol-3-phosphate dehydrogenase [NAD(+)], cytoplasmic (Gpd1)
2. Heneicosanoyl-CoA + Glycerol 3-phosphate => Coenzyme A + LPA(21:0/0:0); enzyme: Glycerol-3-phosphate acyltransferase 1, mitochondrial (Gpam)
3. Transport: LPA(21:0/0:0) [Mitochondrial Outer Membrane] => LPA(21:0/0:0) [Endoplasmic Reticulum Membrane]
4. LPA(21:0/0:0) + Isotetradecanoyl-CoA => Coenzyme A + PA(21:0/i-14:0); enzyme: 1-acyl-sn-glycerol-3-phosphate acyltransferase beta (Agpat2)
5. Water + PA(21:0/i-14:0) => DG(21:0/i-14:0/0:0) + Phosphate; enzyme: Phosphatidate phosphatase LPIN1 (Lpin1)
6. Isotetracosanoyl-CoA + DG(21:0/i-14:0/0:0) => Coenzyme A + TG(21:0/i-14:0/i-24:0); enzyme: Diacylglycerol O-acyltransferase 1 (Dgat1)

Linked pathways
Glycolysis via Dihydroxyacetone phosphate

Proteins
Diacylglycerol O-acyltransferase 1 (Dgat1, Q9Z2A7); Glycerol-3-phosphate acyltransferase 1, mitochondrial (Gpam, Q61586); Phosphatidate phosphatase LPIN1 (Lpin1, Q91ZP3); 1-acyl-sn-glycerol-3-phosphate acyltransferase beta (Agpat2, Q8K3K7); Glycerol-3-phosphate dehydrogenase [NAD(+)], cytoplasmic (Gpd1, P13707)

Metabolites
Coenzyme A; DG(21:0/i-14:0/0:0); Dihydroxyacetone phosphate; Glycerol 3-phosphate; Heneicosanoyl-CoA; Hydrogen Ion; Isotetracosanoyl-CoA; Isotetradecanoyl-CoA; LPA(21:0/0:0); NAD; NADH; PA(21:0/i-14:0); Phosphate; TG(21:0/i-14:0/i-24:0); Water